Phosphatidylcholine Biosynthesis PC(22:6(4Z,7Z,10Z,13Z,16Z,19Z)/20:5(5Z,8Z,11Z,14Z,17Z)) (PW168434)

Organism: Rattus norvegicus
Category: Metabolic
Propagated by homology from PW015859

Description:
Phosphatidylcholines (PC) are a class of phospholipids that incorporate a phosphocholine headgroup into a diacylglycerol backbone. They are the most abundant phospholipid in eukaryotic cell membranes and has both structural and signalling roles. In eukaryotes, there exist two phosphatidylcholine biosynthesis pathways: the Kennedy pathway and the methylation pathway. The Kennedy pathway begins with the direct phosphorylation of free choline into phosphocholine followed by conversion into CDP-choline and subsequently phosphatidylcholine. It is the major synthesis route in animals. The methylation pathway involves the 3 successive methylations of phosphatidylethanolamine to form phosphatidylcholine. The first reaction of the Kennedy pathway involves the cytosol-localized enzyme choline/ethanolamine kinase catalyzing the conversion of choline into phosphocholine. Second, choline-phosphate cytidylyltransferase, localized to the endoplasmic reticulum membrane, catalyzes the conversion of phosphocholine to CDP-choline. Last, choline/ethanolaminephosphotransferase catalyzes phosphatidylcholine biosynthesis from CDP-choline. It requires either magnesium or manganese ions as cofactors. A parallel Kennedy pathway forms phosphatidylethanolamine from ethanolamine - the only difference being a different enzyme, ethanolamine-phosphate cytidylyltransferase, catalyzing the second step. Phosphatidylethanolamine is also synthesized from phosphatidylserine in the mitochondrial membrane by phosphatidylserine decarboxylase. Phosphatidylethanolamine funnels into the methylation pathway in which phosphatidylethanolamine N-methyltransferase (PEMT) then catalyzes three sequential N-methylation steps to convert phosphatidylethanolamine to phosphatidylcholine. PEMT uses S-adenosyl-L-methionine as a methyl donor.

Proteins:
Ethanolamine-phosphate cytidylyltransferase (Pcyt2, Q6AZ30); Ethanolamine-phosphate cytidylyltransferase (Pcyt2, O88637); Phosphatidylethanolamine N-methyltransferase (Pemt, Q08388); Phosphatidylethanolamine N-methyltransferase (Pemt, Q5BK89); Choline-phosphate cytidylyltransferase; Choline/ethanolamine kinase; Choline/EthanolaminePhosphoTransferase

Genes in the diagram:
Pcyt1b, Etnk2, Selenoi, Pisd

Metabolites:
Adenosine diphosphate; Adenosine triphosphate; Carbon dioxide; CDP-Choline; CDP-ethanolamine; Choline; Cytidine monophosphate; Cytidine triphosphate; DG(22:6(4Z,7Z,10Z,13Z,16Z,19Z)/20:5(5Z,8Z,11Z,14Z,17Z)/0:0); Ethanolamine; Hydrogen Ion; O-Phosphoethanolamine; PC(22:6(4Z,7Z,10Z,13Z,16Z,19Z)/20:5(5Z,8Z,11Z,14Z,17Z)); PE(22:6(4Z,7Z,10Z,13Z,16Z,19Z)/20:5(5Z,8Z,11Z,14Z,17Z)); PE-NMe(22:6(4Z,7Z,10Z,13Z,16Z,19Z)/20:5(5Z,8Z,11Z,14Z,17Z)); PE-NMe2(22:6(4Z,7Z,10Z,13Z,16Z,19Z)/20:5(5Z,8Z,11Z,14Z,17Z)); Phosphorylcholine; PS(22:6(4Z,7Z,10Z,13Z,16Z,19Z)/20:5(5Z,8Z,11Z,14Z,17Z)); Pyrophosphate; S-Adenosylhomocysteine; S-Adenosylmethionine

Reactions among these elements:
1. Ethanolamine + Adenosine triphosphate => O-Phosphoethanolamine + Adenosine diphosphate + Hydrogen Ion; enzyme: Choline/ethanolamine kinase (Chka)
2. Cytidine triphosphate + O-Phosphoethanolamine => Pyrophosphate + CDP-ethanolamine; enzyme: Ethanolamine-phosphate cytidylyltransferase (Pcyt2)
3. CDP-ethanolamine + DG(22:6(4Z,7Z,10Z,13Z,16Z,19Z)/20:5(5Z,8Z,11Z,14Z,17Z)/0:0) => Cytidine monophosphate + PE(22:6(4Z,7Z,10Z,13Z,16Z,19Z)/20:5(5Z,8Z,11Z,14Z,17Z)); enzyme: Choline/ethanolaminephosphotransferase
4. S-Adenosylmethionine + PE(22:6(4Z,7Z,10Z,13Z,16Z,19Z)/20:5(5Z,8Z,11Z,14Z,17Z)) => S-Adenosylhomocysteine + PE-NMe(22:6(4Z,7Z,10Z,13Z,16Z,19Z)/20:5(5Z,8Z,11Z,14Z,17Z)); enzyme: Phosphatidylethanolamine N-methyltransferase
5. PE-NMe(22:6(4Z,7Z,10Z,13Z,16Z,19Z)/20:5(5Z,8Z,11Z,14Z,17Z)) + S-Adenosylmethionine => PE-NMe2(22:6(4Z,7Z,10Z,13Z,16Z,19Z)/20:5(5Z,8Z,11Z,14Z,17Z)) + S-Adenosylhomocysteine; enzyme: Phosphatidylethanolamine N-methyltransferase
6. S-Adenosylmethionine + PE-NMe2(22:6(4Z,7Z,10Z,13Z,16Z,19Z)/20:5(5Z,8Z,11Z,14Z,17Z)) => S-Adenosylhomocysteine + PC(22:6(4Z,7Z,10Z,13Z,16Z,19Z)/20:5(5Z,8Z,11Z,14Z,17Z)); enzyme: Phosphatidylethanolamine N-methyltransferase
7. Choline + Adenosine triphosphate => Phosphorylcholine + Adenosine diphosphate; enzyme: Choline/ethanolamine kinase (Chka)
8. Phosphorylcholine + Cytidine triphosphate + Hydrogen Ion => CDP-Choline + Pyrophosphate; enzyme: Choline-phosphate cytidylyltransferase (Pcyt1a)
9. CDP-Choline + DG(22:6(4Z,7Z,10Z,13Z,16Z,19Z)/20:5(5Z,8Z,11Z,14Z,17Z)/0:0) => Cytidine monophosphate + Hydrogen Ion + PC(22:6(4Z,7Z,10Z,13Z,16Z,19Z)/20:5(5Z,8Z,11Z,14Z,17Z)); enzyme: Choline/ethanolaminephosphotransferase
10. Phosphorylcholine => CDP-Choline; enzyme: Choline-phosphate cytidylyltransferase A (Pcyt2)
11. PS(22:6(4Z,7Z,10Z,13Z,16Z,19Z)/20:5(5Z,8Z,11Z,14Z,17Z)) => PE(22:6(4Z,7Z,10Z,13Z,16Z,19Z)/20:5(5Z,8Z,11Z,14Z,17Z)) + Carbon dioxide; enzyme: Phosphatidylserine decarboxylase